Microbial metabolism in diverse environments - Leucobacter viscericola (part 1 of 2)
KEGG pathway lvi01120
Organism: Leucobacter viscericola (Prokaryotes > Bacteria > Actinomycetota > Leucobacter)
Projected from a reference pathway through KEGG orthologs, so not all of it need apply to this organism.
Class: Pathway map

## Methylcitrate cycle (module M00982, complete in this genome)
(1) Oxaloacetate + Propanoyl-CoA <=> 2-Methylcitrate. Reaction R00931. No gene is listed for this step.
(2) 2-Methylcitrate <=> 2-Methyl-trans-aconitate. Reaction R11263. No gene is listed for this step.
(3) 2-Methyl-trans-aconitate <=> (Z)-But-2-ene-1,2,3-tricarboxylate. Reaction R11264. No gene is listed for this step.
Alternative to steps 2-3: 2-Methylcitrate <=> (Z)-But-2-ene-1,2,3-tricarboxylate. 2-Methylcitrate <=> (Z)-But-2-ene-1,2,3-tricarboxylate + H2O (R04424, EC 4.2.1.79). Catalysed by 2-methylcitrate dehydratase: G7068_03555.
(4) (Z)-But-2-ene-1,2,3-tricarboxylate <=> (2S,3R)-3-Hydroxybutane-1,2,3-tricarboxylate. (2S,3R)-3-Hydroxybutane-1,2,3-tricarboxylate <=> (Z)-But-2-ene-1,2,3-tricarboxylate + H2O (R04425, EC 4.2.1.99). Catalysed by aconitate hydratase A / 2-methylisocitrate dehydratase: acnA (G7068_01285).
(5) (2S,3R)-3-Hydroxybutane-1,2,3-tricarboxylate <=> Succinate. (2S,3R)-3-Hydroxybutane-1,2,3-tricarboxylate <=> Pyruvate + Succinate (R00409, EC 4.1.3.30). Catalysed by isocitrate/methylisocitrate lyase: G7068_02190; methylisocitrate lyase: prpB (G7068_03550).
(6) Succinate <=> Fumarate. Quinone + Succinate <=> Hydroquinone + Fumarate (R02164, EC 1.3.5.1). Catalysed by succinate dehydrogenase flavoprotein subunit: G7068_00215, G7068_07810; succinate dehydrogenase iron-sulfur subunit: G7068_07805; succinate dehydrogenase cytochrome b subunit: sdhC (G7068_07820); succinate dehydrogenase membrane anchor subunit: G7068_07815.
(7) Fumarate <=> (S)-Malate. (S)-Malate <=> Fumarate + H2O (R01082, EC 4.2.1.2). Catalysed by fumarate hydratase, class II: G7068_06060.
(8) (S)-Malate <=> Oxaloacetate. (S)-Malate + NAD+ <=> Oxaloacetate + NADH + H+ (R00342, EC 1.1.1.37). Catalysed by malate dehydrogenase: G7068_03125. Alternatively: (S)-Malate + Quinone <=> Oxaloacetate + Hydroquinone (R00361, EC 1.1.5.4). Catalysed by malate dehydrogenase (quinone): G7068_13215.

## Phosphate acetyltransferase-acetate kinase pathway, acetyl-CoA => acetate (module M00579, complete in this genome)
(1) Acetyl-CoA <=> Acetyl phosphate. Acetyl-CoA + Orthophosphate <=> CoA + Acetyl phosphate (R00230, EC 2.3.1.8). Catalysed by phosphate acetyltransferase: pta (G7068_12605).
(2) Acetyl phosphate <=> Acetate. ATP + Acetate <=> ADP + Acetyl phosphate (R00315, EC 2.7.2.1). Catalysed by acetate kinase: G7068_12610.

## Reductive pentose phosphate cycle (Calvin cycle) (module M00165, partly present)
(1) CO2 + D-Ribulose 1,5-bisphosphate <=> 3-Phospho-D-glycerate. Reaction R00024. No gene is listed for this step.
(2) 3-Phospho-D-glycerate <=> 3-Phospho-D-glyceroyl phosphate. ATP + 3-Phospho-D-glycerate <=> ADP + 3-Phospho-D-glyceroyl phosphate (R01512, EC 2.7.2.3). Catalysed by phosphoglycerate kinase: G7068_00810.
(3) 3-Phospho-D-glyceroyl phosphate <=> D-Glyceraldehyde 3-phosphate. D-Glyceraldehyde 3-phosphate + Orthophosphate + NAD+ <=> 3-Phospho-D-glyceroyl phosphate + NADH + H+ (R01061, EC 1.2.1.12). Catalysed by glyceraldehyde 3-phosphate dehydrogenase (phosphorylating): G7068_01445, gap (G7068_03995).
(4) D-Glyceraldehyde 3-phosphate <=> Glycerone phosphate (R01015, EC 5.3.1.1). Catalysed by triosephosphate isomerase (TIM): G7068_00805.
(5) D-Glyceraldehyde 3-phosphate + Glycerone phosphate <=> D-Fructose 1,6-bisphosphate. D-Fructose 1,6-bisphosphate <=> Glycerone phosphate + D-Glyceraldehyde 3-phosphate (R01068, EC 4.1.2.13). Catalysed by fructose-bisphosphate aldolase, class II: fbaA (G7068_06015).
(6) D-Fructose 1,6-bisphosphate <=> D-Fructose 6-phosphate. D-Fructose 1,6-bisphosphate + H2O <=> D-Fructose 6-phosphate + Orthophosphate (R00762, EC 3.1.3.11). Catalysed by fructose-1,6-bisphosphatase II: glpX (G7068_06010).
(7) D-Fructose 6-phosphate + D-Glyceraldehyde 3-phosphate <=> D-Erythrose 4-phosphate + D-Xylulose 5-phosphate. Reaction R01067. No gene is listed for this step.
(8) D-Erythrose 4-phosphate + Glycerone phosphate <=> Sedoheptulose 1,7-bisphosphate. Sedoheptulose 1,7-bisphosphate <=> Glycerone phosphate + D-Erythrose 4-phosphate (R01829, EC 4.1.2.13). Catalysed by fructose-bisphosphate aldolase, class II: fbaA.
(9) From the product of step 7: D-Erythrose 4-phosphate + D-Fructose 6-phosphate <=> Sedoheptulose 7-phosphate + D-Glyceraldehyde 3-phosphate. Sedoheptulose 7-phosphate + D-Glyceraldehyde 3-phosphate <=> D-Erythrose 4-phosphate + D-Fructose 6-phosphate (R08575, EC 2.2.1.2). Catalysed by transaldolase: tal (G7068_00785).
(10) From the product of step 8: Sedoheptulose 1,7-bisphosphate <=> Sedoheptulose 7-phosphate. Reaction R01845. No gene is listed for this step.
(11) Sedoheptulose 7-phosphate + D-Glyceraldehyde 3-phosphate <=> D-Ribose 5-phosphate + D-Xylulose 5-phosphate. Reaction R01641. No gene is listed for this step.
(12) D-Ribose 5-phosphate <=> D-Ribulose 5-phosphate (R01056, EC 5.3.1.6). Catalysed by ribose 5-phosphate isomerase B: G7068_02500.
(13) From the product of step 11: D-Xylulose 5-phosphate <=> D-Ribulose 5-phosphate. D-Ribulose 5-phosphate <=> D-Xylulose 5-phosphate (R01529, EC 5.1.3.1). Catalysed by ribulose-phosphate 3-epimerase: rpe (G7068_15645).
(14) D-Ribulose 5-phosphate <=> D-Ribulose 1,5-bisphosphate. Reaction R01523. No gene is listed for this step.

## Reductive citrate cycle (Arnon-Buchanan cycle) (module M00173, partly present)
(1) Acetyl-CoA <=> Pyruvate. Reaction R01196 or R10866. No gene is listed for this step.
(2) Pyruvate <=> Phosphoenolpyruvate. Reaction R00199 or R00206. No gene is listed for this step.
(3) Phosphoenolpyruvate <=> Oxaloacetate. Reaction R00345. No gene is listed for this step.
Alternative to steps 2-3: Pyruvate <=> Oxaloacetate. ATP + Pyruvate + HCO3- <=> ADP + Orthophosphate + Oxaloacetate (R00344, EC 6.4.1.1). Catalysed by pyruvate carboxylase: G7068_15305.
(4) Oxaloacetate <=> (S)-Malate. Reaction R00342 (G7068_03125), as in step 8 of module M00982.
(5) (S)-Malate <=> Fumarate. Reaction R01082 (G7068_06060), as in step 7 of module M00982.
(6) Fumarate <=> Succinate. Reaction R02164 (G7068_00215, G7068_07810, G7068_07805, sdhC, G7068_07815), as in step 6 of module M00982.
(7) Succinate <=> Succinyl-CoA. ATP + Succinate + CoA <=> ADP + Orthophosphate + Succinyl-CoA (R00405, EC 6.2.1.5). Catalysed by succinyl-CoA synthetase alpha subunit: sucD (G7068_14500); succinyl-CoA synthetase beta subunit: sucC (G7068_14495).
(8) Succinyl-CoA <=> 2-Oxoglutarate. Reaction R01197. No gene is listed for this step.
(9) 2-Oxoglutarate <=> Isocitrate. Isocitrate + NADP+ <=> 2-Oxoglutarate + CO2 + NADPH + H+ (R00267, EC 1.1.1.42). Catalysed by isocitrate dehydrogenase: G7068_12455.
(10) Isocitrate <=> cis-Aconitate. Isocitrate <=> cis-Aconitate + H2O (R01900, EC 4.2.1.3). Catalysed by aconitate hydratase: acnA.
(11) cis-Aconitate <=> Citrate. Citrate <=> cis-Aconitate + H2O (R01325, EC 4.2.1.3). Catalysed by aconitate hydratase: acnA.
(12) Citrate <=> (3S)-Citryl-CoA. Reaction R01322. No gene is listed for this step.
(13) (3S)-Citryl-CoA <=> Oxaloacetate + Acetyl-CoA. Reaction R00354. No gene is listed for this step.

## Phenylacetate degradation, phenylaxetate => acetyl-CoA/succinyl-CoA (module M00878, partly present)
(1) Phenylacetic acid <=> Phenylacetyl-CoA. ATP + Phenylacetic acid + CoA <=> AMP + Diphosphate + Phenylacetyl-CoA (R02539, EC 6.2.1.30). Catalysed by phenylacetate-CoA ligase: paaF (G7068_10165).
(2) Phenylacetyl-CoA <=> 2-(1,2-Epoxy-1,2-dihydrophenyl)acetyl-CoA. Phenylacetyl-CoA + Oxygen + NADPH + H+ <=> 2-(1,2-Epoxy-1,2-dihydrophenyl)acetyl-CoA + H2O + NADP+ (R09838, EC 1.14.13.149). Catalysed by ring-1,2-phenylacetyl-CoA epoxidase subunit PaaA: paaA (G7068_10155); ring-1,2-phenylacetyl-CoA epoxidase subunit PaaB: paaB (G7068_10150); ring-1,2-phenylacetyl-CoA epoxidase subunit PaaC: paaC (G7068_10145); ring-1,2-phenylacetyl-CoA epoxidase subunit PaaD: paaJ (G7068_10140); ring-1,2-phenylacetyl-CoA epoxidase subunit PaaE: paaK (G7068_10135).
(3) 2-(1,2-Epoxy-1,2-dihydrophenyl)acetyl-CoA <=> 2-Oxepin-2(3H)-ylideneacetyl-CoA. Reaction R09837. No gene is listed for this step.
(4) 2-Oxepin-2(3H)-ylideneacetyl-CoA <=> 3-Oxo-5,6-dehydrosuberyl-CoA semialdehyde. 2-Oxepin-2(3H)-ylideneacetyl-CoA + H2O <=> 3-Oxo-5,6-dehydrosuberyl-CoA semialdehyde (R09836, EC 3.3.2.12). Catalysed by oxepin-CoA hydrolase / 3-oxo-5,6-dehydrosuberyl-CoA semialdehyde dehydrogenase: paaZ (G7068_10195).
(5) 3-Oxo-5,6-dehydrosuberyl-CoA semialdehyde <=> 3-Oxo-5,6-dehydrosuberyl-CoA. 3-Oxo-5,6-dehydrosuberyl-CoA semialdehyde + NADP+ + H2O <=> 3-Oxo-5,6-dehydrosuberyl-CoA + NADPH + H+ (R09820, EC 1.2.1.91). Catalysed by oxepin-CoA hydrolase / 3-oxo-5,6-dehydrosuberyl-CoA semialdehyde dehydrogenase: paaZ.
(6) 3-Oxo-5,6-dehydrosuberyl-CoA <=> 5-Carboxy-2-pentenoyl-CoA. Reaction R09839. No gene is listed for this step.
(7) 5-Carboxy-2-pentenoyl-CoA <=> (3S)-3-Hydroxyadipyl-CoA. 5-Carboxy-2-pentenoyl-CoA + H2O <=> (3S)-3-Hydroxyadipyl-CoA (R06942, EC 4.2.1.17). Catalysed by enoyl-CoA hydratase: G7068_03530.
(8) (3S)-3-Hydroxyadipyl-CoA <=> 3-Oxoadipyl-CoA. (3S)-3-Hydroxyadipyl-CoA + NAD+ <=> 3-Oxoadipyl-CoA + NADH + H+ (R06941, EC 1.1.1.157). Catalysed by 3-hydroxybutyryl-CoA dehydrogenase: G7068_10200.
(9) 3-Oxoadipyl-CoA <=> Succinyl-CoA. Succinyl-CoA + Acetyl-CoA <=> CoA + 3-Oxoadipyl-CoA (R00829, EC 2.3.1.16). Catalysed by acetyl-CoA acyltransferase: G7068_01255.

## Pentose phosphate pathway (Pentose phosphate cycle) (module M00004, partly present)
(1) beta-D-Glucose 6-phosphate <=> D-Glucono-1,5-lactone 6-phosphate. Reaction R02736 or R10907. No gene is listed for this step.
(2) D-Glucono-1,5-lactone 6-phosphate <=> 6-Phospho-D-gluconate. Reaction R02035. No gene is listed for this step.
(3) 6-Phospho-D-gluconate <=> D-Ribulose 5-phosphate. Reaction R01528 or R10221. No gene is listed for this step.
(4) D-Ribulose 5-phosphate <=> D-Xylulose 5-phosphate. Reaction R01529 (rpe), as in step 13 of module M00165.
(5) From the product of step 3: D-Ribulose 5-phosphate <=> D-Ribose 5-phosphate. Reaction R01056 (G7068_02500), as in step 12 of module M00165.
(6) D-Ribose 5-phosphate + D-Xylulose 5-phosphate <=> Sedoheptulose 7-phosphate + D-Glyceraldehyde 3-phosphate. Reaction R01641. No gene is listed for this step.
(7) Sedoheptulose 7-phosphate + D-Glyceraldehyde 3-phosphate <=> D-Erythrose 4-phosphate + D-Fructose 6-phosphate. Reaction R08575 (tal), as in step 9 of module M00165.
(8) D-Erythrose 4-phosphate + D-Xylulose 5-phosphate <=> D-Fructose 6-phosphate + D-Glyceraldehyde 3-phosphate. Reaction R01067. No gene is listed for this step.
(9) D-Fructose 6-phosphate <=> alpha-D-Glucose 6-phosphate. alpha-D-Glucose 6-phosphate <=> D-Fructose 6-phosphate (R13199, EC 5.3.1.9). Catalysed by glucose-6-phosphate isomerase: G7068_00790.
(10) alpha-D-Glucose 6-phosphate <=> beta-D-Glucose 6-phosphate (R02739, EC 5.3.1.9). Catalysed by glucose-6-phosphate isomerase: G7068_00790.

## Denitrification, nitrate => nitrogen (module M00529, partly present)
(1) Nitrate <=> Nitrite. Nitrite + Acceptor + H2O <=> Nitrate + Reduced acceptor (R00798, EC 1.7.99.-). Catalysed by nitrate reductase / nitrite oxidoreductase, alpha subunit: G7068_04260; nitrate reductase / nitrite oxidoreductase, beta subunit: narH (G7068_04255); nitrate reductase gamma subunit: narI (G7068_04245).
(2) Nitrite <=> Nitric oxide. Nitric oxide + H2O + Ferricytochrome c <=> Nitrite + Ferrocytochrome c + H+ (R00783, EC 1.7.2.1). Catalysed by nitrite reductase (NO-forming): G7068_04230. Alternatively: Nitric oxide + H2O + Oxidized azurin <=> Nitrite + Reduced azurin + H+ (R00785, EC 1.7.2.1). Catalysed by nitrite reductase (NO-forming): G7068_04230.
(3) Nitric oxide <=> Nitrous oxide. Reaction R00294. No gene is listed for this step.
(4) Nitrous oxide <=> Nitrogen. Reaction R02804. No gene is listed for this step.

## Homoprotocatechuate degradation, homoprotocatechuate => 2-oxohept-3-enedioate (module M00533, partly present)
(1) 3,4-Dihydroxyphenylacetate <=> 2-Hydroxy-5-carboxymethylmuconate semialdehyde. Reaction R03303. No gene is listed for this step.
(2) 2-Hydroxy-5-carboxymethylmuconate semialdehyde <=> 5-Carboxymethyl-2-hydroxymuconate. 2-Hydroxy-5-carboxymethylmuconate semialdehyde + NAD+ + H2O <=> 5-Carboxymethyl-2-hydroxymuconate + NADH + H+ (R04418, EC 1.2.1.60). Catalysed by 5-carboxymethyl-2-hydroxymuconic-semialdehyde dehydrogenase: hpaE (G7068_04855).
(3) 5-Carboxymethyl-2-hydroxymuconate <=> 5-Carboxy-2-oxohept-3-enedioate. Reaction R04379. No gene is listed for this step.
(4) 5-Carboxy-2-oxohept-3-enedioate <=> 2-Hydroxyhepta-2,4-dienedioate. 5-Carboxy-2-oxohept-3-enedioate <=> 2-Hydroxyhepta-2,4-dienedioate + CO2 (R04380, EC 4.1.1.68). Catalysed by 5-oxopent-3-ene-1,2,5-tricarboxylate decarboxylase / 2-hydroxyhepta-2,4-diene-1,7-dioate isomerase: G7068_04845.
(5) 2-Hydroxyhepta-2,4-dienedioate <=> 2-Oxohept-3-enedioate. 2-Oxohept-3-enedioate <=> 2-Hydroxyhepta-2,4-dienedioate (R04134, EC 5.3.3.-). Catalysed by 5-oxopent-3-ene-1,2,5-tricarboxylate decarboxylase / 2-hydroxyhepta-2,4-diene-1,7-dioate isomerase: G7068_04845.

## Further reactions
Acetyl-CoA <=> Malonyl-CoA. ATP + Acetyl-CoA + HCO3- <=> ADP + Orthophosphate + Malonyl-CoA (R00742, EC 6.4.1.2). Catalysed by acetyl-CoA carboxylase, biotin carboxylase subunit: G7068_08575; acetyl-CoA carboxylase biotin carboxyl carrier protein: G7068_08580; acetyl-CoA/propionyl-CoA/long-chain acyl-CoA carboxylase, biotin carboxylase, biotin carboxyl carrier protein: G7068_10070, G7068_11745.
3-Hydroxypropionyl-CoA <=> Propenoyl-CoA. 3-Hydroxypropionyl-CoA <=> Propenoyl-CoA + H2O (R03045, EC 4.2.1.17). Catalysed by enoyl-CoA hydratase: G7068_03530.
Propanoyl-CoA <=> (S)-Methylmalonyl-CoA. ATP + Propanoyl-CoA + HCO3- <=> ADP + Orthophosphate + (S)-Methylmalonyl-CoA (R01859, EC 6.4.1.3). Catalysed by acetyl-CoA/propionyl-CoA/long-chain acyl-CoA carboxylase, biotin carboxylase, biotin carboxyl carrier protein: G7068_10070, G7068_11745; propionyl-CoA/long-chain acyl-CoA carboxylase carboxyl transferase subunit: G7068_12255.
Crotonoyl-CoA <=> (S)-3-Hydroxybutanoyl-CoA. (S)-3-Hydroxybutanoyl-CoA <=> Crotonoyl-CoA + H2O (R03026, EC 4.2.1.17). Catalysed by enoyl-CoA hydratase: G7068_03530.
Acetoacetyl-CoA <=> Acetyl-CoA. 2 Acetyl-CoA <=> CoA + Acetoacetyl-CoA (R00238, EC 2.3.1.16, 2.3.1.9). Catalysed by acetyl-CoA C-acetyltransferase: G7068_10815, G7068_14960; acetyl-CoA acyltransferase: G7068_01255.
Oxaloacetate + Acetyl-CoA <=> Citrate. Citrate + CoA <=> Acetyl-CoA + H2O + Oxaloacetate (R00351, EC 2.3.3.1). Catalysed by citrate synthase: G7068_03470.
Isocitrate <=> Oxalosuccinate. Isocitrate + NADP+ <=> Oxalosuccinate + NADPH + H+ (R01899, EC 1.1.1.42). Catalysed by isocitrate dehydrogenase: G7068_12455.
Oxalosuccinate <=> 2-Oxoglutarate. Oxalosuccinate <=> 2-Oxoglutarate + CO2 (R00268, EC 1.1.1.42). Catalysed by isocitrate dehydrogenase: G7068_12455.
2-Oxoglutarate <=> L-Glutamate. L-Glutamate + NADP+ + H2O <=> 2-Oxoglutarate + Ammonia + NADPH + H+ (R00248, EC 1.4.1.13, 1.4.1.4). Catalysed by glutamate dehydrogenase (NADP+): gdhA (G7068_06940); glutamate synthase (NADPH) large chain: gltB (G7068_00485); glutamate synthase (NADPH) small chain: G7068_00490.
5-Aminopentanoate <=> 5-Oxopentanoate. 5-Aminopentanoate + 2-Oxoglutarate <=> 5-Oxopentanoate + L-Glutamate (R02274, EC 2.6.1.48). Catalysed by 4-aminobutyrate aminotransferase / (S)-3-amino-2-methylpropionate transaminase / 5-aminovalerate transaminase: gabT (G7068_02330).
5-Oxopentanoate <=> Glutarate. 5-Oxopentanoate + NAD+ + H2O <=> Glutarate + NADH + H+ (R02401, EC 1.2.1.20). Catalysed by succinate-semialdehyde dehydrogenase / glutarate-semialdehyde dehydrogenase: G7068_02325, G7068_04600, G7068_08795, G7068_09020.
Glutaryl-CoA <=> Crotonoyl-CoA. Glutaryl-CoA + Electron-transferring flavoprotein <=> Crotonoyl-CoA + Reduced electron-transferring flavoprotein + CO2 (R02488, EC 1.3.8.6). Catalysed by glutaryl-CoA dehydrogenase: G7068_05180, G7068_06125, G7068_06905.
Glycine <=> L-Serine. 5,10-Methylenetetrahydrofolate + Glycine + H2O <=> Tetrahydrofolate + L-Serine (R00945, EC 2.1.2.1). Catalysed by glycine hydroxymethyltransferase: G7068_12295.
D-Glycerate <=> 2-Phospho-D-glycerate. D-Glycerate + ATP <=> 2-Phospho-D-glycerate + ADP (R08572, EC 2.7.1.165). Catalysed by glycerate 2-kinase: G7068_08745.
2-Phospho-D-glycerate <=> Phosphoenolpyruvate. 2-Phospho-D-glycerate <=> Phosphoenolpyruvate + H2O (R00658, EC 4.2.1.11). Catalysed by enolase 1/2/3: eno (G7068_04415).
trans-Cinnamate <=> cis-3-(3-Carboxyethenyl)-3,5-cyclohexadiene-1,2-diol. trans-Cinnamate + Oxygen + NADH + H+ <=> cis-3-(3-Carboxyethenyl)-3,5-cyclohexadiene-1,2-diol + NAD+ (R06783, EC 1.14.12.19). Catalysed by 3-phenylpropionate/trans-cinnamate dioxygenase ferredoxin component: G7068_00750.
Acetate <=> Acetyl-CoA. ATP + Acetate + CoA <=> AMP + Diphosphate + Acetyl-CoA (R00235, EC 6.2.1.1). Catalysed by acetyl-CoA synthetase: G7068_10500, acs (G7068_12675).
10-Formyltetrahydrofolate <=> 5,10-Methenyltetrahydrofolate. 5,10-Methenyltetrahydrofolate + H2O <=> 10-Formyltetrahydrofolate + H+ (R01655, EC 3.5.4.9). Catalysed by methylenetetrahydrofolate dehydrogenase (NADP+) / methenyltetrahydrofolate cyclohydrolase: G7068_12300.
5,10-Methenyltetrahydrofolate <=> 5,10-Methylenetetrahydrofolate. 5,10-Methylenetetrahydrofolate + NADP+ <=> 5,10-Methenyltetrahydrofolate + NADPH (R01220, EC 1.5.1.5). Catalysed by methylenetetrahydrofolate dehydrogenase (NADP+) / methenyltetrahydrofolate cyclohydrolase: G7068_12300.
5,10-Methylenetetrahydrofolate <=> 5-Methyltetrahydrofolate. 5-Methyltetrahydrofolate + NAD+ <=> 5,10-Methylenetetrahydrofolate + NADH + H+ (R07168, EC 1.5.1.54). Catalysed by methylenetetrahydrofolate reductase (NADH): G7068_03730.
(2R)-3-Sulfolactate <=> 3-Sulfopyruvate. (2R)-3-Sulfolactate + NAD+ <=> 3-Sulfopyruvate + NADH + H+ (R07136, EC 1.1.1.37). Catalysed by malate dehydrogenase: G7068_03125.
L-Aspartate <=> 4-Phospho-L-aspartate. ATP + L-Aspartate <=> ADP + 4-Phospho-L-aspartate (R00480, EC 2.7.2.4). Catalysed by aspartate kinase: G7068_12635.
4-Phospho-L-aspartate <=> L-Aspartate 4-semialdehyde. L-Aspartate 4-semialdehyde + Orthophosphate + NADP+ <=> 4-Phospho-L-aspartate + NADPH + H+ (R02291, EC 1.2.1.11). Catalysed by aspartate-semialdehyde dehydrogenase: G7068_12640.
3-Oxopropanoate <=> Acetyl-CoA. 3-Oxopropanoate + CoA + NAD+ <=> Acetyl-CoA + CO2 + NADH + H+ (R00705, EC 1.2.1.18, 1.2.1.27). Catalysed by malonate-semialdehyde dehydrogenase (acetylating) / methylmalonate-semialdehyde dehydrogenase: G7068_07545, G7068_09680.
3-Oxopropanoate <=> Acetyl-CoA. 3-Oxopropanoate + CoA + NADP+ <=> Acetyl-CoA + CO2 + NADPH + H+ (R00706, EC 1.2.1.18). Catalysed by malonate-semialdehyde dehydrogenase (acetylating) / methylmalonate-semialdehyde dehydrogenase: G7068_07545, G7068_09680.
D-Fructose 6-phosphate <=> D-Fructose 1,6-bisphosphate. ATP + D-Fructose 6-phosphate <=> ADP + D-Fructose 1,6-bisphosphate (R00756, EC 2.7.1.11). Catalysed by ATP-dependent phosphofructokinase / diphosphate-dependent phosphofructokinase: G7068_13020.
Nitrate <=> Nitrite. Nitrate + Hydroquinone <=> Nitrite + Quinone + H2O (R09497, EC 1.7.5.1). Catalysed by nitrate reductase / nitrite oxidoreductase, alpha subunit: G7068_04260; nitrate reductase / nitrite oxidoreductase, beta subunit: narH; nitrate reductase gamma subunit: narI.
Acetaldehyde <=> Acetate. Acetaldehyde + NAD+ + H2O <=> Acetate + NADH + H+ (R00710, EC 1.2.1.3). Catalysed by aldehyde dehydrogenase (NAD+): G7068_13040.
Acetaldehyde <=> Acetate. Acetaldehyde + NADP+ + H2O <=> Acetate + NADPH + H+ (R00711, EC 1.2.1.-). Catalysed by aldehyde dehydrogenase: G7068_15160.
Glycolate <=> Glyoxylate. Glycolate + Oxygen <=> Glyoxylate + Hydrogen peroxide (R00475, EC 1.1.3.15). Catalysed by glycolate dehydrogenase FAD-linked subunit: G7068_00315.
Glycolate <=> Glyoxylate. Glycolate + Acceptor <=> Glyoxylate + Reduced acceptor (R00476, EC 1.1.99.14). Catalysed by glycolate dehydrogenase FAD-linked subunit: G7068_00315.
(S)-Malate <=> Glyoxylate. (S)-Malate + CoA <=> Acetyl-CoA + H2O + Glyoxylate (R00472, EC 2.3.3.9). Catalysed by malate synthase: aceB (G7068_15275).
Pyruvate <=> Phosphoenolpyruvate. ATP + Pyruvate <=> ADP + Phosphoenolpyruvate (R00200, EC 2.7.1.40). Catalysed by pyruvate kinase: pyk (G7068_15710).
Pyruvate <=> Acetyl-CoA. Pyruvate + CoA + NAD+ <=> Acetyl-CoA + CO2 + NADH + H+ (R00209, EC 1.2.1.104). Catalysed by pyruvate dehydrogenase E1 component: aceE (G7068_01550); dihydrolipoyl dehydrogenase: lpdA (G7068_01350); pyruvate dehydrogenase E2 component (dihydrolipoyllysine-residue acetyltransferase): sucB (G7068_01355).
Pyruvate + Succinate semialdehyde <=> 2,4-Dihydroxyhept-2-enedioate. Succinate semialdehyde + Pyruvate <=> 2,4-Dihydroxyhept-2-enedioate (R01647, EC 4.1.2.52). Catalysed by 4-hydroxy-2-oxoheptanedioate aldolase: G7068_04840, G7068_09885.
Succinate semialdehyde <=> Succinate. Succinate semialdehyde + NAD+ + H2O <=> Succinate + NADH + H+ (R00713, EC 1.2.1.16). Catalysed by succinate-semialdehyde dehydrogenase / glutarate-semialdehyde dehydrogenase: G7068_02325, G7068_04600, G7068_08795, G7068_09020.
